UDP-N-acetyl-D-glucosamine biosynthesis I in an organism or community that the file does not name
Subsystem of DF (cumbof/muODE), a genome-scale metabolic model of an organism or community that the file does not name. It holds 7 reactions and 3 genes.

reaction | equation | compartment | EC | gene rule | PMID
rxn00558_c0: D-glucose-6-phosphate aldose-ketose-isomerase | D-glucose-6-phosphate <=> D-fructose-6-phosphate | cytosol | 5.3.1.9 | CP102279_1_2838 | -
rxn00555_c0: L-glutamine:D-fructose-6-phosphate isomerase (deaminating) | L-Glutamine + D-fructose-6-phosphate <=> L-Glutamate + D-Glucosamine phosphate | cytosol | 2.6.1.16 | CP102279_1_506 | -
rxn15064_c0: L-glutamine:D-fructose-6-phosphate isomerase (deaminating) | L-Glutamine + 6-O-phosphonato-beta-D-fructofuranose <=> L-Glutamate + D-Glucosamine phosphate | cytosol | 2.6.1.16 | CP102279_1_506 | -
rxn01485_c0: D-Glucosamine 1-phosphate 1,6-phosphomutase | D-Glucosamine1-phosphate <=> D-Glucosamine phosphate | cytosol | 5.4.2.10 | CP102279_1_2247 | -
rxn02380_c0: beta-D-Glucose 6-phosphate ketol-isomerase | beta-D-Glucose 6-phosphate <=> D-fructose-6-phosphate | cytosol | 5.3.1.9 | CP102279_1_2838 | -
rxn01977_c0: alpha-D-Glucose 6-phosphate ketol-isomerase | D-glucose-6-phosphate <=> beta-D-Glucose 6-phosphate | cytosol | 5.3.1.9 | CP102279_1_2838 | -
rxn15364_c0: alpha-D-Glucose 6-phosphate ketol-isomerase | 6-O-phosphonato-alpha-D-glucopyranose <=> 6-O-phosphonato-beta-D-fructofuranose | cytosol | 5.3.1.9 | CP102279_1_2838 | -